Organism: Saccharomyces cerevisiae S288C
Source: YMDB

Proteins:
Phosphatidylethanolamine N-methyltransferase (PEM1, YGR157W, P05374); Methylene-fatty-acyl-phospholipid synthase (OPI3, YJR073C, P05375)

Metabolites:
S-Adenosylhomocysteine; S-Adenosylmethionine; S-Adenosyl-L-methionine; hydron; PA(16:0/16:1(9Z)); PC(18:0/18:1(9Z)); PE(18:0/18:1(9Z)); PE-NMe2(18:0/18:1(9Z)); PE-NMe(18:0/18:1(9Z))

Reactions of these enzymes among the pathway's metabolites:
1. PE(18:0/18:1(9Z)) + S-Adenosyl-L-methionine => PE-NMe(18:0/18:1(9Z)) + hydron + S-Adenosylhomocysteine; enzyme: Phosphatidylethanolamine N-methyltransferase (PEM1)
2. PE-NMe(18:0/18:1(9Z)) + S-Adenosylmethionine => PE-NMe2(18:0/18:1(9Z)) + S-Adenosylhomocysteine + Hydrogen Ion; enzyme: Methylene-fatty-acyl-phospholipid synthase (OPI3)
3. PE-NMe2(18:0/18:1(9Z)) + S-Adenosylmethionine => S-Adenosylhomocysteine + Hydrogen Ion + PC(18:0/18:1(9Z)); enzyme: Methylene-fatty-acyl-phospholipid synthase (OPI3)
4. PE-NMe(18:0/18:1(9Z)) + S-Adenosyl-L-methionine => PE-NMe2(18:0/18:1(9Z)) + S-Adenosylhomocysteine + hydron; enzyme: Methylene-fatty-acyl-phospholipid synthase (OPI3)
5. PE(18:0/18:1(9Z)) + S-Adenosylmethionine => PE-NMe(18:0/18:1(9Z)) + Hydrogen Ion + S-Adenosylhomocysteine; enzyme: Phosphatidylethanolamine N-methyltransferase (PEM1)

Pathway: Phosphatidylcholine biosynthesis PC(18:0/18:1(9Z)) (PW002945)